# Metabolic pathways - Arsenophonus sp. aPb (part 3 of 5)
KEGG pathway arse01100
Organism: Arsenophonus sp. aPb (Prokaryotes > Bacteria > Enterobacteria > Arsenophonus)
Genes are placed on KEGG's reference pathway by orthology. The organism may not use every step.
Only part of this genome's gene assignments is listed here.

## CMP-KDO biosynthesis, ribulose-5P => CMP-KDO (module M00063, complete in this genome)
Step 2: D-Arabinose 5-phosphate <=> 3-Deoxy-D-manno-octulosonate 8-phosphate. 3-Deoxy-D-manno-octulosonate 8-phosphate + Orthophosphate <=> Phosphoenolpyruvate + D-Arabinose 5-phosphate + H2O (R03254, EC 2.5.1.55). Catalysed by 2-dehydro-3-deoxyphosphooctonate aldolase (KDO 8-P synthase): kdsA (QE177_06565).
Step 3: 3-Deoxy-D-manno-octulosonate 8-phosphate <=> 3-Deoxy-D-manno-octulosonate. 3-Deoxy-D-manno-octulosonate 8-phosphate + H2O <=> 3-Deoxy-D-manno-octulosonate + Orthophosphate (R03350, EC 3.1.3.45). Catalysed by 3-deoxy-D-manno-octulosonate 8-phosphate phosphatase (KDO 8-P phosphatase): kdsC (QE177_12795).
Step 4: 3-Deoxy-D-manno-octulosonate <=> CMP-3-deoxy-D-manno-octulosonate. CTP + 3-Deoxy-D-manno-octulosonate <=> Diphosphate + CMP-3-deoxy-D-manno-octulosonate (R03351, EC 2.7.7.38). Catalysed by 3-deoxy-manno-octulosonate cytidylyltransferase (CMP-KDO synthetase): kdsB (QE177_05270).

## Leucine biosynthesis, 2-oxoisovalerate => 2-oxoisocaproate (module M00432, complete in this genome)
Step 1: 3-Methyl-2-oxobutanoic acid + Acetyl-CoA <=> alpha-Isopropylmalate. alpha-Isopropylmalate + CoA <=> Acetyl-CoA + 3-Methyl-2-oxobutanoic acid + H2O (R01213, EC 2.3.3.13). Catalysed by 2-isopropylmalate synthase: leuA (QE177_10755).
Step 2: alpha-Isopropylmalate => (2R,3S)-3-Isopropylmalate. alpha-Isopropylmalate <=> 2-Isopropylmaleate + H2O (R03968, EC 4.2.1.33). Catalysed by 3-isopropylmalate/(R)-2-methylmalate dehydratase large subunit: leuC (QE177_10765); 3-isopropylmalate/(R)-2-methylmalate dehydratase small subunit: leuD (QE177_10770). Then: (2R,3S)-3-Isopropylmalate <=> 2-Isopropylmaleate + H2O (R04001, EC 4.2.1.33). Catalysed by 3-isopropylmalate/(R)-2-methylmalate dehydratase large subunit: leuC; 3-isopropylmalate/(R)-2-methylmalate dehydratase small subunit: leuD.
Step 3: (2R,3S)-3-Isopropylmalate <=> 4-Methyl-2-oxopentanoate. (2R,3S)-3-Isopropylmalate + NAD+ <=> (2S)-2-Isopropyl-3-oxosuccinate + NADH + H+ (R04426, EC 1.1.1.85). Catalysed by 3-isopropylmalate dehydrogenase: leuB (QE177_10760). Then: 4-Methyl-2-oxopentanoate + CO2 <=> (2S)-2-Isopropyl-3-oxosuccinate (R01652). Non-enzymatic.

## Pyruvate oxidation, pyruvate => acetyl-CoA (module M00307, complete in this genome)
Step 1: Pyruvate + Thiamin diphosphate => 2-(alpha-Hydroxyethyl)thiamine diphosphate. Pyruvate + Thiamin diphosphate <=> 2-(alpha-Hydroxyethyl)thiamine diphosphate + CO2 (R00014, EC 1.2.4.1, 2.2.1.6). Catalysed by pyruvate dehydrogenase E1 component: aceE (QE177_10595); acetolactate synthase II small subunit: ilvM.
Step 2: 2-(alpha-Hydroxyethyl)thiamine diphosphate + Enzyme N6-(lipoyl)lysine <=> [Dihydrolipoyllysine-residue acetyltransferase] S-acetyldihydrolipoyllysine + Thiamin diphosphate (R03270, EC 1.2.4.1). Catalysed by pyruvate dehydrogenase E1 component: aceE.
Step 3: [Dihydrolipoyllysine-residue acetyltransferase] S-acetyldihydrolipoyllysine => Acetyl-CoA + Enzyme N6-(dihydrolipoyl)lysine. Acetyl-CoA + Enzyme N6-(dihydrolipoyl)lysine <=> CoA + [Dihydrolipoyllysine-residue acetyltransferase] S-acetyldihydrolipoyllysine (R02569, EC 2.3.1.12). Catalysed by pyruvate dehydrogenase E2 component (dihydrolipoyllysine-residue acetyltransferase): aceF (QE177_10590).
  Alternative to steps 1-3: Pyruvate <=> Acetyl-CoA. Pyruvate + CoA + NAD+ <=> Acetyl-CoA + CO2 + NADH + H+ (R00209, EC 1.2.1.104). Catalysed by pyruvate dehydrogenase E1 component: aceE; dihydrolipoyl dehydrogenase: lpdA; pyruvate dehydrogenase E2 component (dihydrolipoyllysine-residue acetyltransferase): aceF. Alternatively: 2 Reduced ferredoxin + Acetyl-CoA + CO2 + 2 H+ <=> 2 Oxidized ferredoxin + Pyruvate + CoA (R01196, EC 1.2.7.1). Catalysed by pyruvate-ferredoxin/flavodoxin oxidoreductase: nifJ (QE177_09580). Alternatively: Pyruvate + CoA + Oxidized flavodoxin <=> Acetyl-CoA + CO2 + Reduced flavodoxin (R10866, EC 1.2.8.1). Catalysed by pyruvate-ferredoxin/flavodoxin oxidoreductase: nifJ.
Step 4: Enzyme N6-(dihydrolipoyl)lysine <=> Enzyme N6-(lipoyl)lysine. Reaction R07618 (lpdA), as in step 3 of module M00011.

## Lipoic acid biosynthesis, plants and bacteria, octanoyl-ACP => dihydrolipoyl-E2/H (module M00881, complete in this genome)
Step 1: Octanoyl-[acp] <=> [Lipoyl-carrier protein E2]-N6-octanoyl-L-lysine. Octanoyl-[acp] + Lipoyl-carrier protein E2 <=> [Lipoyl-carrier protein E2]-N6-octanoyl-L-lysine + Acyl-carrier protein (R12427, EC 2.3.1.181). Catalysed by lipoyl(octanoyl) transferase: lipB (QE177_04105).
Step 2: [Lipoyl-carrier protein E2]-N6-octanoyl-L-lysine <=> Enzyme N6-(dihydrolipoyl)lysine. [Lipoyl-carrier protein E2]-N6-octanoyl-L-lysine + [Fe-S] cluster scaffold protein carrying a [4Fe-4S]2+ cluster + 2 S-Adenosyl-L-methionine + 2 Reduced [2Fe-2S] ferredoxin + 8 H+ <=> Enzyme N6-(dihydrolipoyl)lysine + [Fe-S] cluster scaffold protein + 2 Hydrogen sulfide + 4 Fe2+ + 2 L-Methionine + 2 5'-Deoxyadenosine + 2 Oxidized [2Fe-2S] ferredoxin (R12423, EC 2.8.1.8). Catalysed by lipoyl synthase: lipA (QE177_04100).
Step 3: From the substrate of step 1: Octanoyl-[acp] <=> [Glycine cleavage system H]-N6-octanoyl-L-lysine. Octanoyl-[acp] + Glycine cleavage system H <=> [Glycine cleavage system H]-N6-octanoyl-L-lysine + Acyl-carrier protein (R12428, EC 2.3.1.181). Catalysed by lipoyl(octanoyl) transferase: lipB.
Step 4: [Glycine cleavage system H]-N6-octanoyl-L-lysine <=> Dihydrolipoylprotein. [Glycine cleavage system H]-N6-octanoyl-L-lysine + [Fe-S] cluster scaffold protein carrying a [4Fe-4S]2+ cluster + 2 S-Adenosyl-L-methionine + 2 Reduced [2Fe-2S] ferredoxin + 8 H+ <=> Dihydrolipoylprotein + [Fe-S] cluster scaffold protein + 2 Hydrogen sulfide + 4 Fe2+ + 2 L-Methionine + 2 5'-Deoxyadenosine + 2 Oxidized [2Fe-2S] ferredoxin (R12424, EC 2.8.1.8). Catalysed by lipoyl synthase: lipA.

## Serine biosynthesis, glycerate-3P => serine (module M00020, complete in this genome)
Step 1: 3-Phospho-D-glycerate <=> 3-Phosphonooxypyruvate. 3-Phospho-D-glycerate + NAD+ <=> 3-Phosphonooxypyruvate + NADH + H+ (R01513, EC 1.1.1.95). Catalysed by D-3-phosphoglycerate dehydrogenase / 2-oxoglutarate reductase: serA (QE177_10535).
Step 2: 3-Phosphonooxypyruvate <=> O-Phospho-L-serine. O-Phospho-L-serine + 2-Oxoglutarate <=> 3-Phosphonooxypyruvate + L-Glutamate (R04173, EC 2.6.1.52). Catalysed by phosphoserine aminotransferase: serC.
Step 3: O-Phospho-L-serine <=> L-Serine. O-Phospho-L-serine + H2O <=> L-Serine + Orthophosphate (R00582, EC 3.1.3.3). Catalysed by phosphoserine phosphatase: serB (QE177_11655).

## Phenylalanine biosynthesis, chorismate => phenylpyruvate => phenylalanine (module M00024, complete in this genome)
Step 1: Chorismate <=> Prephenate (R01715, EC 5.4.99.5). Catalysed by chorismate mutase / prephenate dehydratase: pheA (QE177_03955); chorismate mutase / prephenate dehydrogenase: tyrA (QE177_03950).
Step 2: Prephenate <=> Phenylpyruvate. Prephenate <=> Phenylpyruvate + H2O + CO2 (R01373, EC 4.2.1.51). Catalysed by chorismate mutase / prephenate dehydratase: pheA.
Step 3: Phenylpyruvate <=> L-Phenylalanine. L-Phenylalanine + 2-Oxoglutarate <=> Phenylpyruvate + L-Glutamate (R00694, EC 2.6.1.57). Catalysed by aromatic-amino-acid transaminase: QE177_11945.

## Tyrosine biosynthesis, chorismate => HPP => tyrosine (module M00025, complete in this genome)
Step 1: Chorismate <=> Prephenate. Reaction R01715 (pheA, tyrA), as in step 1 of module M00024.
Step 2: Prephenate <=> 3-(4-Hydroxyphenyl)pyruvate. Prephenate + NAD+ <=> 3-(4-Hydroxyphenyl)pyruvate + CO2 + NADH + H+ (R01728, EC 1.3.1.12). Catalysed by chorismate mutase / prephenate dehydrogenase: tyrA.
Step 3: 3-(4-Hydroxyphenyl)pyruvate <=> L-Tyrosine. L-Tyrosine + 2-Oxoglutarate <=> 3-(4-Hydroxyphenyl)pyruvate + L-Glutamate (R00734, EC 2.6.1.57). Catalysed by aromatic-amino-acid transaminase: QE177_11945.

## Proline biosynthesis, glutamate => proline (module M00015, complete in this genome)
Step 1: L-Glutamate <=> L-Glutamyl 5-phosphate. ATP + L-Glutamate <=> ADP + L-Glutamyl 5-phosphate (R00239, EC 2.7.2.11). Catalysed by glutamate 5-kinase: proB (QE177_03830).
Step 2: L-Glutamyl 5-phosphate <=> L-Glutamate 5-semialdehyde. L-Glutamate 5-semialdehyde + Orthophosphate + NADP+ <=> L-Glutamyl 5-phosphate + NADPH + H+ (R03313, EC 1.2.1.41). Catalysed by glutamate-5-semialdehyde dehydrogenase: proA (QE177_03835).
Step 3: L-Glutamate 5-semialdehyde <=> (S)-1-Pyrroline-5-carboxylate. L-Glutamate 5-semialdehyde <=> (S)-1-Pyrroline-5-carboxylate + H2O (R03314). Non-enzymatic.
Step 4: (S)-1-Pyrroline-5-carboxylate <=> L-Proline. L-Proline + NADP+ <=> (S)-1-Pyrroline-5-carboxylate + NADPH + H+ (R01251, EC 1.5.1.2). Catalysed by pyrroline-5-carboxylate reductase: proC (QE177_03675).

## Coenzyme A biosynthesis, pantothenate => CoA (module M00120, complete in this genome)
Step 1: Pantothenate <=> D-4'-Phosphopantothenate. ATP + Pantothenate <=> ADP + D-4'-Phosphopantothenate (R03018, EC 2.7.1.33). Catalysed by type I pantothenate kinase: coaA (QE177_13480).
Step 2: D-4'-Phosphopantothenate <=> (R)-4'-Phosphopantothenoyl-L-cysteine. Reaction R04230 or R04231.
Step 3: (R)-4'-Phosphopantothenoyl-L-cysteine <=> Pantetheine 4'-phosphate. Reaction R03269.
Step 4: Pantetheine 4'-phosphate <=> Dephospho-CoA. ATP + Pantetheine 4'-phosphate <=> Diphosphate + Dephospho-CoA (R03035, EC 2.7.7.3). Catalysed by pantetheine-phosphate adenylyltransferase: coaD (QE177_00500).
Step 5: Dephospho-CoA <=> CoA. ATP + Dephospho-CoA <=> ADP + CoA (R00130, EC 2.7.1.24). Catalysed by dephospho-CoA kinase: coaE (QE177_10625).

## Cysteine biosynthesis, serine => cysteine (module M00021, complete in this genome)
Step 1: L-Serine <=> O-Acetyl-L-serine. L-Serine + Acetyl-CoA <=> O-Acetyl-L-serine + CoA (R00586, EC 2.3.1.30). Catalysed by serine O-acetyltransferase: cysE (QE177_00445).
Step 2: O-Acetyl-L-serine + Hydrogen sulfide <=> L-Cysteine. O-Acetyl-L-serine + Hydrogen sulfide <=> L-Cysteine + Acetate (R00897, EC 2.5.1.47). Catalysed by cysteine synthase: cysK (QE177_09655).

## Adenine ribonucleotide biosynthesis, IMP => ADP,ATP (module M00049, complete in this genome)
Step 1: IMP <=> N6-(1,2-Dicarboxyethyl)-AMP. Reaction R01135.
Step 2: N6-(1,2-Dicarboxyethyl)-AMP <=> AMP. N6-(1,2-Dicarboxyethyl)-AMP <=> Fumarate + AMP (R01083, EC 4.3.2.2). Catalysed by adenylosuccinate lyase: purB.
Step 3: AMP => ADP. Reaction R00127 or R00333.
Step 4: ADP <=> ATP. ATP + NDP <=> ADP + Nucleoside triphosphate (R00331, EC 2.7.4.6). Catalysed by nucleoside-diphosphate kinase: ndk.

## Glutathione biosynthesis, glutamate => glutathione (module M00118, complete in this genome)
Step 1: L-Glutamate <=> gamma-L-Glutamyl-L-cysteine. ATP + L-Glutamate + L-Cysteine <=> ADP + Orthophosphate + gamma-L-Glutamyl-L-cysteine (R00894, EC 6.3.2.2). Catalysed by glutamate---cysteine ligase: gshA (QE177_03890).
Step 2: gamma-L-Glutamyl-L-cysteine <=> Glutathione. ATP + gamma-L-Glutamyl-L-cysteine + Glycine <=> ADP + Orthophosphate + Glutathione (R00497, EC 6.3.2.3). Catalysed by glutathione synthase: gshB (QE177_03695).

## Phosphate acetyltransferase-acetate kinase pathway, acetyl-CoA => acetate (module M00579, complete in this genome)
Step 1: Acetyl-CoA <=> Acetyl phosphate. Acetyl-CoA + Orthophosphate <=> CoA + Acetyl phosphate (R00230, EC 2.3.1.8). Catalysed by phosphate acetyltransferase: pta (QE177_09345).
Step 2: Acetyl phosphate <=> Acetate. ATP + Acetate <=> ADP + Acetyl phosphate (R00315, EC 2.7.2.1). Catalysed by acetate kinase: QE177_09340.

## dTDP-L-Rha biosynthesis, Glc-1P => dTDP-L-Rha (module M00793, complete in this genome)
Step 1: D-Glucose 1-phosphate <=> dTDP-glucose. Reaction R02328.
Step 2: dTDP-glucose <=> dTDP-4-oxo-6-deoxy-D-glucose. dTDP-glucose <=> dTDP-4-oxo-6-deoxy-D-glucose + H2O (R06513, EC 4.2.1.46). Catalysed by dTDP-glucose 4,6-dehydratase: rffG (QE177_00915).
Step 3: dTDP-4-oxo-6-deoxy-D-glucose <=> dTDP-4-dehydro-beta-L-rhamnose. Reaction R06514.
Step 4: dTDP-4-dehydro-beta-L-rhamnose <=> dTDP-L-rhamnose. dTDP-L-rhamnose + NADP+ <=> dTDP-4-dehydro-beta-L-rhamnose + NADPH + H+ (R02777, EC 1.1.1.133). Catalysed by dTDP-4-dehydrorhamnose reductase: rfbD (QE177_15430).

## Tetrahydrofolate biosynthesis, GTP => THF (module M00126, partly present)
Step 1: GTP <=> Formamidopyrimidine nucleoside triphosphate. Reaction R00428 (folE), as in step 1 of module M00988.
Step 2: Formamidopyrimidine nucleoside triphosphate <=> 2,5-Diaminopyrimidine nucleoside triphosphate. Reaction R05046 (folE), as in step 2 of module M00988.
Step 3: 2,5-Diaminopyrimidine nucleoside triphosphate <=> 2,5-Diamino-6-(5'-triphosphoryl-3',4'-trihydroxy-2'-oxopentyl)-amino-4-oxopyrimidine. Reaction R05048 (folE), as in step 3 of module M00988.
Step 4: 2,5-Diamino-6-(5'-triphosphoryl-3',4'-trihydroxy-2'-oxopentyl)-amino-4-oxopyrimidine <=> 7,8-Dihydroneopterin 3'-triphosphate. Reaction R04639 (folE), as in step 4 of module M00988.
Step 5: 7,8-Dihydroneopterin 3'-triphosphate <=> Dihydroneopterin phosphate. 7,8-Dihydroneopterin 3'-triphosphate + H2O <=> Dihydroneopterin phosphate + Diphosphate (R04638, EC 3.6.1.67). Catalysed by dihydroneopterin triphosphate diphosphatase: nudB (QE177_06670).
Step 6: Dihydroneopterin phosphate <=> 7,8-Dihydroneopterin. Reaction R04621.
Step 7: 7,8-Dihydroneopterin <=> 6-(Hydroxymethyl)-7,8-dihydropterin. 7,8-Dihydroneopterin <=> Glycolaldehyde + 6-(Hydroxymethyl)-7,8-dihydropterin (R03504, EC 4.1.2.25). Catalysed by 7,8-dihydroneopterin aldolase/epimerase/oxygenase: folB (QE177_02285).
Step 8: 6-(Hydroxymethyl)-7,8-dihydropterin <=> 6-Hydroxymethyl-7,8-dihydropterin diphosphate. ATP + 6-(Hydroxymethyl)-7,8-dihydropterin <=> AMP + 6-Hydroxymethyl-7,8-dihydropterin diphosphate (R03503, EC 2.7.6.3). Catalysed by 2-amino-4-hydroxy-6-hydroxymethyldihydropteridine diphosphokinase: folK (QE177_03115).
Step 9: From the product of step 7: 6-(Hydroxymethyl)-7,8-dihydropterin <=> Dihydropteroate. 6-(Hydroxymethyl)-7,8-dihydropterin + 4-Aminobenzoate <=> Dihydropteroate + H2O (R03066, EC 2.5.1.15). Catalysed by dihydropteroate synthase: folP (QE177_01300).
Step 10: From the product of step 8: 6-Hydroxymethyl-7,8-dihydropterin diphosphate <=> Dihydropteroate. 6-Hydroxymethyl-7,8-dihydropterin diphosphate + 4-Aminobenzoate <=> Diphosphate + Dihydropteroate (R03067, EC 2.5.1.15). Catalysed by dihydropteroate synthase: folP.
Step 11: Dihydropteroate <=> Dihydrofolate. Reaction R02237.
Step 12: Dihydrofolate <=> Tetrahydrofolate. Tetrahydrofolate + NAD+ <=> Dihydrofolate + NADH + H+ (R00936, EC 1.5.1.3). Catalysed by dihydrofolate reductase: folA (QE177_02385). Alternatively: Tetrahydrofolate + NADP+ <=> Dihydrofolate + NADPH + H+ (R00939, EC 1.5.1.3). Catalysed by dihydrofolate reductase: folA.

## Glycolysis (Embden-Meyerhof pathway), glucose => pyruvate (module M00001, partly present)
Step 1: alpha-D-Glucose <=> alpha-D-Glucose 6-phosphate. Reaction R01786 or R02189 or R09085.
Step 2: alpha-D-Glucose 6-phosphate <=> D-Fructose 6-phosphate. Reaction R13199 (pgi), as in step 9 of module M00004.
Step 3: D-Fructose 6-phosphate <=> D-Fructose 1,6-bisphosphate. ATP + D-Fructose 6-phosphate <=> ADP + D-Fructose 1,6-bisphosphate (R00756, EC 2.7.1.11). Catalysed by 6-phosphofructokinase 1: pfkA (QE177_00595).
Step 4: D-Fructose 1,6-bisphosphate <=> Glycerone phosphate + D-Glyceraldehyde 3-phosphate. Reaction R01068 (fbaA, fbaB), as in step 7 of module M00003.
Step 5: Glycerone phosphate <=> D-Glyceraldehyde 3-phosphate. Reaction R01015 (tpiA), as in step 6 of module M00003.
Step 6: D-Glyceraldehyde 3-phosphate <=> 3-Phospho-D-glyceroyl phosphate. Reaction R01061 (gapA), as in step 5 of module M00003.
Step 7: 3-Phospho-D-glyceroyl phosphate <=> 3-Phospho-D-glycerate. Reaction R01512 (pgk), as in step 4 of module M00003.
Step 8: 3-Phospho-D-glycerate <=> 2-Phospho-D-glycerate. Reaction R01518 (gpmA, gpmB), as in step 3 of module M00003.
Step 9: 2-Phospho-D-glycerate <=> Phosphoenolpyruvate. Reaction R00658 (eno), as in step 2 of module M00003.
Step 10: Phosphoenolpyruvate <=> Pyruvate. ATP + Pyruvate <=> ADP + Phosphoenolpyruvate (R00200, EC 2.7.1.40). Catalysed by pyruvate kinase: pyk (QE177_06740), pykF (QE177_07605).

## Lysine biosynthesis, succinyl-DAP pathway, aspartate => lysine (module M00016, partly present)
Step 1: L-Aspartate <=> 4-Phospho-L-aspartate. Reaction R00480 (lysC, thrA), as in step 1 of module M00018.
Step 2: 4-Phospho-L-aspartate <=> L-Aspartate 4-semialdehyde. Reaction R02291 (asd), as in step 2 of module M00018.
Step 3: L-Aspartate 4-semialdehyde <=> (2S,4S)-4-Hydroxy-2,3,4,5-tetrahydrodipicolinate. L-Aspartate 4-semialdehyde + Pyruvate <=> (2S,4S)-4-Hydroxy-2,3,4,5-tetrahydrodipicolinate + H2O (R10147, EC 4.3.3.7). Catalysed by 4-hydroxy-tetrahydrodipicolinate synthase: dapA (QE177_07825).
Step 4: (2S,4S)-4-Hydroxy-2,3,4,5-tetrahydrodipicolinate <=> 2,3,4,5-Tetrahydrodipicolinate. 2,3,4,5-Tetrahydrodipicolinate + NAD+ + H2O <=> (2S,4S)-4-Hydroxy-2,3,4,5-tetrahydrodipicolinate + NADH + H+ (R04198, EC 1.17.1.8). Catalysed by 4-hydroxy-tetrahydrodipicolinate reductase: dapB (QE177_11420). Alternatively: 2,3,4,5-Tetrahydrodipicolinate + NADP+ + H2O <=> (2S,4S)-4-Hydroxy-2,3,4,5-tetrahydrodipicolinate + NADPH + H+ (R04199, EC 1.17.1.8). Catalysed by 4-hydroxy-tetrahydrodipicolinate reductase: dapB.
Step 5: 2,3,4,5-Tetrahydrodipicolinate <=> N-Succinyl-2-L-amino-6-oxoheptanedioate. Succinyl-CoA + 2,3,4,5-Tetrahydrodipicolinate + H2O <=> CoA + N-Succinyl-2-L-amino-6-oxoheptanedioate (R04365, EC 2.3.1.117). Catalysed by 2,3,4,5-tetrahydropyridine-2,6-dicarboxylate N-succinyltransferase: dapD (QE177_02600).
Step 6: N-Succinyl-2-L-amino-6-oxoheptanedioate <=> N-Succinyl-LL-2,6-diaminoheptanedioate. Reaction R04475.
Step 7: N-Succinyl-LL-2,6-diaminoheptanedioate <=> LL-2,6-Diaminoheptanedioate. N-Succinyl-LL-2,6-diaminoheptanedioate + H2O <=> Succinate + LL-2,6-Diaminoheptanedioate (R02734, EC 3.5.1.18). Catalysed by succinyl-diaminopimelate desuccinylase: dapE (QE177_07785).
Step 8: LL-2,6-Diaminoheptanedioate <=> meso-2,6-Diaminoheptanedioate (R02735, EC 5.1.1.7). Catalysed by diaminopimelate epimerase: dapF (QE177_01015).
Step 9: meso-2,6-Diaminoheptanedioate <=> L-Lysine. meso-2,6-Diaminoheptanedioate <=> L-Lysine + CO2 (R00451, EC 4.1.1.20). Catalysed by diaminopimelate decarboxylase: lysA (QE177_03730).

## C5 isoprenoid biosynthesis, non-mevalonate pathway (module M00096, partly present)
Step 1: D-Glyceraldehyde 3-phosphate + Pyruvate <=> 1-Deoxy-D-xylulose 5-phosphate. Pyruvate + D-Glyceraldehyde 3-phosphate <=> 1-Deoxy-D-xylulose 5-phosphate + CO2 (R05636, EC 2.2.1.7). Catalysed by 1-deoxy-D-xylulose-5-phosphate synthase: dxs (QE177_11300).
Step 2: 1-Deoxy-D-xylulose 5-phosphate <=> 2-C-Methyl-D-erythritol 4-phosphate. 2-C-Methyl-D-erythritol 4-phosphate + NADP+ <=> 1-Deoxy-D-xylulose 5-phosphate + NADPH + H+ (R05688, EC 1.1.1.267). Catalysed by 1-deoxy-D-xylulose-5-phosphate reductoisomerase: ispC (QE177_02635).
Step 3: 2-C-Methyl-D-erythritol 4-phosphate <=> 4-(Cytidine 5'-diphospho)-2-C-methyl-D-erythritol. Reaction R05633.
Step 4: 4-(Cytidine 5'-diphospho)-2-C-methyl-D-erythritol <=> 2-Phospho-4-(cytidine 5'-diphospho)-2-C-methyl-D-erythritol. 4-(Cytidine 5'-diphospho)-2-C-methyl-D-erythritol + ATP <=> 2-Phospho-4-(cytidine 5'-diphospho)-2-C-methyl-D-erythritol + ADP (R05634, EC 2.7.1.148). Catalysed by 4-diphosphocytidyl-2-C-methyl-D-erythritol kinase: ispE (QE177_06535).
Step 5: 2-Phospho-4-(cytidine 5'-diphospho)-2-C-methyl-D-erythritol <=> 2-C-Methyl-D-erythritol 2,4-cyclodiphosphate. 2-Phospho-4-(cytidine 5'-diphospho)-2-C-methyl-D-erythritol <=> 2-C-Methyl-D-erythritol 2,4-cyclodiphosphate + CMP (R05637, EC 4.6.1.12). Catalysed by 2-C-methyl-D-erythritol 2,4-cyclodiphosphate synthase: ispF (QE177_02805).
Step 6: 2-C-Methyl-D-erythritol 2,4-cyclodiphosphate <=> 1-Hydroxy-2-methyl-2-butenyl 4-diphosphate. 2-C-Methyl-D-erythritol 2,4-cyclodiphosphate + 2 Reduced ferredoxin <=> 1-Hydroxy-2-methyl-2-butenyl 4-diphosphate + H2O + 2 Oxidized ferredoxin (R08689, EC 1.17.7.1). Catalysed by (E)-4-hydroxy-3-methylbut-2-enyl-diphosphate synthase: ispG (QE177_09715). Alternatively: 1-Hydroxy-2-methyl-2-butenyl 4-diphosphate + H2O + Oxidized flavodoxin <=> 2-C-Methyl-D-erythritol 2,4-cyclodiphosphate + Reduced flavodoxin (R10859, EC 1.17.7.3). Catalysed by (E)-4-hydroxy-3-methylbut-2-enyl-diphosphate synthase: ispG.
Step 7: 1-Hydroxy-2-methyl-2-butenyl 4-diphosphate <=> Isopentenyl diphosphate. Reaction R05884.
Step 8: Isopentenyl diphosphate <=> Dimethylallyl diphosphate. Reaction R01123.

## De novo pyrimidine biosynthesis, glutamine (+ PRPP) => UMP (module M00051, partly present)
Step 1: L-Glutamine <=> Carbamoyl phosphate. 2 ATP + L-Glutamine + HCO3- + H2O <=> 2 ADP + Orthophosphate + L-Glutamate + Carbamoyl phosphate (R00575, EC 6.3.5.5). Catalysed by carbamoyl-phosphate synthase large subunit: carB (QE177_11410); carbamoyl-phosphate synthase small subunit: carA (QE177_11415).
Step 2: Carbamoyl phosphate <=> N-Carbamoyl-L-aspartate. Carbamoyl phosphate + L-Aspartate <=> Orthophosphate + N-Carbamoyl-L-aspartate (R01397, EC 2.1.3.2). Catalysed by aspartate carbamoyltransferase catalytic subunit: pyrB (QE177_01480); aspartate carbamoyltransferase regulatory subunit: pyrI (QE177_01475).
Step 3: N-Carbamoyl-L-aspartate <=> (S)-Dihydroorotate. Reaction R01993.
Step 4: (S)-Dihydroorotate <=> Orotate. (S)-Dihydroorotate + Quinone <=> Orotate + Hydroquinone (R01868, EC 1.3.5.2). Catalysed by dihydroorotate dehydrogenase: pyrD (QE177_05340).
Step 5: Orotate + 5-Phospho-alpha-D-ribose 1-diphosphate <=> Orotidine 5'-phosphate. Orotidine 5'-phosphate + Diphosphate <=> Orotate + 5-Phospho-alpha-D-ribose 1-diphosphate (R01870, EC 2.4.2.10). Catalysed by orotate phosphoribosyltransferase: pyrE (QE177_00570).
Step 6: Orotidine 5'-phosphate <=> UMP. Orotidine 5'-phosphate <=> UMP + CO2 (R00965, EC 4.1.1.23). Catalysed by orotidine-5'-phosphate decarboxylase: pyrF (QE177_07195).

## Adenine ribonucleotide degradation, AMP => Urate (module M00958, partly present)
Step 1: AMP <=> IMP. Reaction R00181.
Step 2: IMP <=> Inosine. IMP + H2O <=> Inosine + Orthophosphate (R01126, EC 3.1.3.5). Catalysed by 5'/3'-nucleotidase: surE (QE177_02815); 5'-nucleotidase / UDP-sugar diphosphatase: ushA (QE177_11070).
Step 3: From the substrate of step 1: AMP <=> Adenosine. AMP + H2O <=> Adenosine + Orthophosphate (R00183, EC 3.1.3.5). Catalysed by 5'/3'-nucleotidase: surE; 5'-nucleotidase / UDP-sugar diphosphatase: ushA.
Step 4: Adenosine <=> Inosine. Reaction R01560.
Step 5: Inosine <=> Hypoxanthine. Inosine + Orthophosphate <=> Hypoxanthine + alpha-D-Ribose 1-phosphate (R01863, EC 2.4.2.1). Catalysed by purine-nucleoside phosphorylase: deoD (QE177_11665).
Step 6: Hypoxanthine <=> Xanthine. Hypoxanthine + NAD+ + H2O <=> Xanthine + NADH + H+ (R01768, EC 1.17.1.4). Catalysed by xanthine dehydrogenase molybdenum-binding subunit: xdhA (QE177_01915); xanthine dehydrogenase FAD-binding subunit: xdhB (QE177_01910); xanthine dehydrogenase iron-sulfur-binding subunit: xdhC (QE177_01905).
Step 7: Xanthine <=> Urate. Xanthine + NAD+ + H2O <=> Urate + NADH + H+ (R02103, EC 1.17.1.4). Catalysed by xanthine dehydrogenase molybdenum-binding subunit: xdhA; xanthine dehydrogenase FAD-binding subunit: xdhB; xanthine dehydrogenase iron-sulfur-binding subunit: xdhC.

## Methylcitrate cycle (module M00982, partly present)
Step 1: Oxaloacetate + Propanoyl-CoA <=> 2-Methylcitrate. Reaction R00931.
Step 2: 2-Methylcitrate <=> 2-Methyl-trans-aconitate. Reaction R11263.
Step 3: 2-Methyl-trans-aconitate <=> (Z)-But-2-ene-1,2,3-tricarboxylate. Reaction R11264.
Step 4: (Z)-But-2-ene-1,2,3-tricarboxylate <=> (2S,3R)-3-Hydroxybutane-1,2,3-tricarboxylate. (2S,3R)-3-Hydroxybutane-1,2,3-tricarboxylate <=> (Z)-But-2-ene-1,2,3-tricarboxylate + H2O (R04425, EC 4.2.1.99). Catalysed by aconitate hydratase 2 / 2-methylisocitrate dehydratase: acnB; aconitate hydratase A / 2-methylisocitrate dehydratase: acnA.
Step 5: (2S,3R)-3-Hydroxybutane-1,2,3-tricarboxylate <=> Succinate. (2S,3R)-3-Hydroxybutane-1,2,3-tricarboxylate <=> Pyruvate + Succinate (R00409, EC 4.1.3.30). Catalysed by isocitrate/methylisocitrate lyase: aceA.
Step 6: Succinate <=> Fumarate. Reaction R02164 (sdhA, sdhD, frdA, frdC, frdD), as in step 5 of module M00011.
Step 7: Fumarate <=> (S)-Malate. Reaction R01082 (fumC), as in step 6 of module M00011.
Step 8: (S)-Malate <=> Oxaloacetate. Reaction R00342 (mdh), as in step 6 of module M00012.

## Guanine ribonucleotide biosynthesis, IMP => GDP,GTP (module M00050, partly present)
Step 1: IMP <=> Xanthosine 5'-phosphate. Reaction R01130.
Step 2: Xanthosine 5'-phosphate <=> GMP. ATP + Xanthosine 5'-phosphate + Ammonia <=> AMP + Diphosphate + GMP (R01230, EC 6.3.5.2). Catalysed by GMP synthase (glutamine-hydrolysing): guaA (QE177_07745). Alternatively: ATP + Xanthosine 5'-phosphate + L-Glutamine + H2O <=> AMP + Diphosphate + GMP + L-Glutamate (R01231, EC 6.3.5.2). Catalysed by GMP synthase (glutamine-hydrolysing): guaA.
Step 3: GMP <=> GDP. ATP + GMP <=> ADP + GDP (R00332, EC 2.7.4.8). Catalysed by guanylate kinase: gmk (QE177_13990).
Step 4: GDP <=> GTP. ATP + GDP <=> ADP + GTP (R00330, EC 2.7.4.6). Catalysed by nucleoside-diphosphate kinase: ndk.

## NAD biosynthesis, aspartate => quinolinate => NAD (module M00115, partly present)
Step 1: L-Aspartate <=> Iminoaspartate. L-Aspartate + Oxygen <=> Iminoaspartate + Hydrogen peroxide (R00481, EC 1.4.3.16). Catalysed by L-aspartate oxidase: nadB (QE177_09930).
Step 2: Iminoaspartate <=> Quinolinate. Quinolinate + 2 H2O + Orthophosphate <=> Iminoaspartate + Glycerone phosphate (R04292, EC 2.5.1.72). Catalysed by quinolinate synthase: nadA (QE177_04915).
Step 3: Quinolinate <=> Nicotinate D-ribonucleotide. Nicotinate D-ribonucleotide + Diphosphate + CO2 <=> Quinolinate + 5-Phospho-alpha-D-ribose 1-diphosphate (R03348, EC 2.4.2.19). Catalysed by nicotinate-nucleotide pyrophosphorylase (carboxylating): nadC (QE177_10605).
Step 4: Nicotinate D-ribonucleotide <=> Deamino-NAD+. ATP + Nicotinate D-ribonucleotide <=> Diphosphate + Deamino-NAD+ (R03005, EC 2.7.7.1, 2.7.7.18). Catalysed by nicotinate-nucleotide adenylyltransferase: nadD (QE177_04145); HTH-type transcriptional regulator, transcriptional repressor of NAD biosynthesis genes: nadR (QE177_11645).
Step 5: Deamino-NAD+ <=> NAD+. Reaction R00189 or R00257.

## Molybdenum cofactor biosynthesis, GTP => molybdenum cofactor (module M00880, partly present)
Step 1: GTP <=> (8S)-3',8-Cyclo-7,8-dihydroguanosine 5'-triphosphate. GTP + S-Adenosyl-L-methionine + Reduced acceptor <=> (8S)-3',8-Cyclo-7,8-dihydroguanosine 5'-triphosphate + 5'-Deoxyadenosine + L-Methionine + Acceptor (R09394, EC 4.1.99.22). Catalysed by GTP 3',8-cyclase: moaA (QE177_05945).
Step 2: (8S)-3',8-Cyclo-7,8-dihydroguanosine 5'-triphosphate <=> Precursor Z. (8S)-3',8-Cyclo-7,8-dihydroguanosine 5'-triphosphate + H2O <=> Precursor Z + Diphosphate (R11372, EC 4.6.1.17). Catalysed by cyclic pyranopterin monophosphate synthase: moaC (QE177_05950).
Step 3: Precursor Z <=> Molybdopterin. Precursor Z + 2 Thiocarboxy-[sulfur-carrier protein] <=> Molybdopterin + 2 Sulfur-carrier protein (R09395, EC 2.8.1.12). Catalysed by molybdopterin synthase catalytic subunit: moaE (QE177_05960).
Step 4: Molybdopterin <=> Adenylated molybdopterin. ATP + Molybdopterin <=> Diphosphate + Adenylated molybdopterin (R09726, EC 2.7.7.75). Catalysed by molybdopterin adenylyltransferase: mog (QE177_11575).
Step 5: Adenylated molybdopterin <=> Molybdoenzyme molybdenum cofactor. Reaction R09735.

## C1-unit interconversion, prokaryotes (module M00140, partly present)
Step 1: Tetrahydrofolate <=> 5,10-Methylenetetrahydrofolate. 5,10-Methylenetetrahydrofolate + Glycine + H2O <=> Tetrahydrofolate + L-Serine (R00945, EC 2.1.2.1). Catalysed by glycine hydroxymethyltransferase: glyA (QE177_09810).
Step 2: 5,10-Methylenetetrahydrofolate <=> 5,10-Methenyltetrahydrofolate. 5,10-Methylenetetrahydrofolate + NADP+ <=> 5,10-Methenyltetrahydrofolate + NADPH (R01220, EC 1.5.1.5). Catalysed by methylenetetrahydrofolate dehydrogenase (NADP+) / methenyltetrahydrofolate cyclohydrolase: folD (QE177_10980).
Step 3: 5,10-Methenyltetrahydrofolate <=> 10-Formyltetrahydrofolate. 5,10-Methenyltetrahydrofolate + H2O <=> 10-Formyltetrahydrofolate + H+ (R01655, EC 3.5.4.9). Catalysed by methylenetetrahydrofolate dehydrogenase (NADP+) / methenyltetrahydrofolate cyclohydrolase: folD.
Step 4: 10-Formyltetrahydrofolate <=> Tetrahydrofolate. Reaction R00943.

## Isoleucine biosynthesis, pyruvate => 2-oxobutanoate (module M00535, partly present)
Step 1: Pyruvate <=> (R)-2-Methylmalate. Reaction R07399.
Step 2: (R)-2-Methylmalate <=> 2-Methylmaleate. (R)-2-Methylmalate <=> 2-Methylmaleate + H2O (R03896, EC 4.2.1.35). Catalysed by 3-isopropylmalate/(R)-2-methylmalate dehydratase large subunit: leuC; 3-isopropylmalate/(R)-2-methylmalate dehydratase small subunit: leuD.
Step 3: 2-Methylmaleate <=> D-erythro-3-Methylmalate. 2-Methylmaleate + H2O <=> D-erythro-3-Methylmalate (R03898, EC 4.2.1.35). Catalysed by 3-isopropylmalate/(R)-2-methylmalate dehydratase large subunit: leuC; 3-isopropylmalate/(R)-2-methylmalate dehydratase small subunit: leuD.
Step 4: D-erythro-3-Methylmalate <=> 2-Oxobutanoate. 2-Oxobutanoate + CO2 + NADH + H+ <=> D-erythro-3-Methylmalate + NAD+ (R00994, EC 1.1.1.85). Catalysed by 3-isopropylmalate dehydrogenase: leuB.

## Glycine cleavage system (module M00621, partly present)
Step 1: Glycine + Lipoylprotein <=> [Protein]-S8-aminomethyldihydrolipoyllysine + CO2. Reaction R03425.
Step 2: [Protein]-S8-aminomethyldihydrolipoyllysine + Tetrahydrofolate <=> Dihydrolipoylprotein + 5,10-Methylenetetrahydrofolate + Ammonia (R04125, EC 2.1.2.10). Catalysed by glycine cleavage system T protein (aminomethyltransferase): gcvT (QE177_10490).
Step 3: Dihydrolipoylprotein <=> Lipoylprotein. Dihydrolipoylprotein + NAD+ <=> Lipoylprotein + NADH + H+ (R03815, EC 1.8.1.4). Catalysed by dihydrolipoyl dehydrogenase: lpdA.
Step 4: From the substrate of step 2: Glycine + Tetrahydrofolate <=> Ammonia + 5,10-Methylenetetrahydrofolate. Glycine + Tetrahydrofolate + NAD+ <=> 5,10-Methylenetetrahydrofolate + Ammonia + CO2 + NADH + H+ (R01221, EC 1.4.1.27). Catalysed by dihydrolipoyl dehydrogenase: lpdA; glycine cleavage system T protein (aminomethyltransferase): gcvT.

## Guanine ribonucleotide degradation, GMP => Urate (module M00959, partly present)
Step 1: GMP <=> Guanosine. GMP + H2O <=> Guanosine + Orthophosphate (R01227, EC 3.1.3.5). Catalysed by 5'/3'-nucleotidase: surE; 5'-nucleotidase / UDP-sugar diphosphatase: ushA.
Step 2: Guanosine <=> Guanine. Guanosine + Orthophosphate <=> Guanine + alpha-D-Ribose 1-phosphate (R02147, EC 2.4.2.1). Catalysed by purine-nucleoside phosphorylase: deoD.
Step 3: Guanine <=> Xanthine. Reaction R01676.
Step 4: Xanthine <=> Urate. Reaction R02103 (xdhA, xdhB, xdhC), as in step 7 of module M00958.

## C10-C20 isoprenoid biosynthesis, bacteria (module M00364, partly present)
Step 1: Dimethylallyl diphosphate + Isopentenyl diphosphate <=> Geranyl diphosphate. Dimethylallyl diphosphate + Isopentenyl diphosphate <=> Diphosphate + Geranyl diphosphate (R01658, EC 2.5.1.1). Catalysed by farnesyl diphosphate synthase: ispA (QE177_11295).
Step 2: Geranyl diphosphate + Isopentenyl diphosphate <=> trans,trans-Farnesyl diphosphate. Geranyl diphosphate + Isopentenyl diphosphate <=> Diphosphate + trans,trans-Farnesyl diphosphate (R02003, EC 2.5.1.10). Catalysed by farnesyl diphosphate synthase: ispA.
Step 3: trans,trans-Farnesyl diphosphate + Isopentenyl diphosphate <=> Geranylgeranyl diphosphate. Reaction R02061.

## UDP-Glc biosynthesis, Glc => UDP-Glc (module M00549, partly present)
Step 1: alpha-D-Glucose <=> alpha-D-Glucose 6-phosphate. Reaction R01786 or R02189.
Step 2: alpha-D-Glucose 6-phosphate <=> D-Glucose 1-phosphate. D-Glucose 1-phosphate <=> alpha-D-Glucose 6-phosphate (R00959, EC 5.4.2.2). Catalysed by phosphoglucomutase: pgm (QE177_04750).
Step 3: D-Glucose 1-phosphate <=> UDP-glucose. UTP + D-Glucose 1-phosphate <=> Diphosphate + UDP-glucose (R00289, EC 2.7.7.9). Catalysed by UTP--glucose-1-phosphate uridylyltransferase: galU (QE177_07345).

## GDP-DDmanHep biosynthesis, sedoheptulose-7P => GDP-DDmanHep (module M01028, partly present)
Step 1: Sedoheptulose 7-phosphate <=> D-glycero-alpha-D-manno-Heptose 7-phosphate (R09769, EC 5.3.1.28). Catalysed by D-sedoheptulose 7-phosphate isomerase: lpcA.
Step 2: D-glycero-alpha-D-manno-Heptose 7-phosphate <=> D-glycero-alpha-D-manno-Heptose 1,7-bisphosphate. Reaction R09770.
